Cardiolipin Biosynthesis CL(10:0/i-13:0/16:0/18:0) (SMP0180681, PW182373)

Organism: Homo sapiens
Category: Metabolite Pathway / Metabolic

Description:
Cardiolipin (CL) is an important component of the inner mitochondrial membrane where it constitutes about 20% of the total lipid composition. It is essential for the optimal function of numerous enzymes that are involved in mitochondrial energy metabolism (Wikipedia). Cardiolipin biosynthesis occurs mainly in the mitochondria, but there also exists an alternative synthesis route for CDP-diacylglycerol that takes place in the endoplasmic reticulum. This second route may supplement this pathway. All membrane-localized enzymes are coloured dark green in the image. First, dihydroxyacetone phosphate (or glycerone phosphate) from glycolysis is used by the cytosolic enzyme glycerol-3-phosphate dehydrogenase [NAD(+)] to synthesize sn-glycerol 3-phosphate. Second, the mitochondrial outer membrane enzyme glycerol-3-phosphate acyltransferase esterifies an acyl-group to the sn-1 position of sn-glycerol 3-phosphate to form 1-acyl-sn-glycerol 3-phosphate (lysophosphatidic acid or LPA). Third, the enzyme 1-acyl-sn-glycerol-3-phosphate acyltransferase converts LPA into phosphatidic acid (PA or 1,2-diacyl-sn-glycerol 3-phosphate) by esterifying an acyl-group to the sn-2 position of the glycerol backbone. PA is then transferred to the inner mitochondrial membrane to continue cardiolipin synthesis. Fourth, magnesium-dependent phosphatidate cytidylyltransferase catalyzes the conversion of PA into CDP-diacylglycerol. Fifth, CDP-diacylglycerol--glycerol-3-phosphate 3-phosphatidyltransferase synthesizes phosphatidylglycerophosphate (PGP). Sixth, phosphatidylglycerophosphatase and protein-tyrosine phosphatase dephosphorylates PGP to form phosphatidylglycerol (PG). Last, cardiolipin synthase catalyzes the synthesis of cardiolipin by transferring a phosphatidyl group from a second CDP-diacylglycerol to PG. It requires a divalent metal cation cofactor.

Reactions among these elements:
1. Dihydroxyacetone phosphate + NADH => Glycerol 3-phosphate + NAD; catalyst: Glycerol-3-phosphate dehydrogenase [NAD(+)], cytoplasmic (GPD1)
2. Decanoyl-CoA + Glycerol 3-phosphate => Coenzyme A + LysoPA(10:0/0:0); catalyst: Glycerol-3-phosphate acyltransferase (GPAM), glycerol-3-phosphate acyltransferase
3. LysoPA(10:0/0:0) + Isotridecanoyl-CoA => Coenzyme A + PA(10:0/i-13:0); catalyst: 1-Acyl-sn-glycerol-3-phosphate acyltransferase epsilon

Proteins:
Glycerol-3-phosphate dehydrogenase [NAD(+)], cytoplasmic (GPD1, P21695); 1-Acyl-sn-glycerol-3-phosphate acyltransferase epsilon (AGPAT5, Q9NUQ2); Phosphatidate cytidylyltransferase 2 (CDS2, O95674); CDP-diacylglycerol--glycerol-3-phosphate 3-phosphatidyltransferase, mitochondrial (PGS1, Q32NB8); Phosphatidylglycerophosphatase and protein-tyrosine phosphatase 1 (PTPMT1, Q8WUK0); Cardiolipin synthase (CRLS1, Q9UJA2); Glycerol-3-phosphate acyltransferase

Genes in the diagram:
GPAM

Metabolites:
CDP-DG(16:0/18:0); Coenzyme A; Cytidine monophosphate; Cytidine triphosphate; Decanoyl-CoA; Dihydroxyacetone phosphate; Glycerol 3-phosphate; Hydrogen Ion; Isotridecanoyl-CoA; LysoPA(10:0/0:0); NAD; NADH; PA(10:0/i-13:0); PG(16:0/16:0); Phosphate; Pyrophosphate; Water

References:
PMID 16678169, PMID 21173190, PMID 22409430, PMID 16460752, PMID 24549054, PMID 7772607, PMID 14702039, PMID 17974005